Organism: Bos taurus
Category: Metabolite Pathway / Metabolic
Propagated by homology from SMP0023110

## Summary
A triglyceride (TG, triacylglycerol, TAG, or triacylglyceride) is an ester derived from glycerol and three fatty acids. Triglycerides are the main constituents of body fat in humans and other animals, as well as vegetable fat. They are also present in the blood to enable the bidirectional transference of adipose fat and blood glucose from the liver, and are a major component of human skin oils. (Wikipedia) De novo biosynthesis of triglycerides is also known as the phosphatidic acid pathway, and it is mainly associated with the liver and adipose tissue. All membrane-localized enzymes are coloured dark green in the image. First, dihydroxyacetone phosphate (or glycerone phosphate) from glycolysis is used by the cytosolic enzyme glycerol-3-phosphate dehydrogenase [NAD(+)] to synthesize sn-glycerol 3-phosphate. Second, the mitochondrial outer membrane enzyme glycerol-3-phosphate acyltransferase esterifies an acyl-group to the sn-1 position of sn-glycerol 3-phosphate to form 1-acyl-sn-glycerol 3-phosphate (lysophosphatidic acid or LPA). The next three steps are localized to the endoplasmic reticulum membrane. The enzyme 1-acyl-sn-glycerol-3-phosphate acyltransferase converts LPA into phosphatidic acid (1,2-diacyl-sn-glycerol 3-phosphate) by esterifying an acyl-group to the sn-2 position of the glycerol backbone. Next, magnesium-dependent phosphatidate phosphatase catalyzes the conversion of phosphatidic acid into diacylglycerol. Last, the enzyme diacylglycerol O-acyltransferase synthesizes triacylglycerol from diacylglycerol and a fatty acyl-CoA.

## Reactions among these elements
1. Dihydroxyacetone phosphate + NADH => Glycerol 3-phosphate + NAD; catalysed by Glycerol-3-phosphate dehydrogenase [NAD(+)], cytoplasmic (GPD1)
2. Meadoyl-CoA + Glycerol 3-phosphate => Coenzyme A + LysoPA(20:3(5Z,8Z,11Z)/0:0); catalysed by Glycerol-3-phosphate acyltransferase (GNPAT)
3. LysoPA(20:3(5Z,8Z,11Z)/0:0) + Myristoleoyl-CoA => Coenzyme A + PA(20:3(5Z,8Z,11Z)/14:1(9Z)); catalysed by 1-Acyl-sn-glycerol-3-phosphate acyltransferase
4. PA(20:3(5Z,8Z,11Z)/14:1(9Z)) + Water => DG(20:3(5Z,8Z,11Z)/14:1(9Z)/0:0) + Phosphate; catalysed by Phosphatidate phosphatase
5. DG(20:3(5Z,8Z,11Z)/14:1(9Z)/0:0) + Eicosatetraenoyl-CoA => TG(20:3(5Z,8Z,11Z)/14:1(9Z)/20:4(8Z,11Z,14Z,17Z)) + Coenzyme A; catalysed by Diacylglycerol O-acyltransferase

## Proteins
Glycerol-3-phosphate dehydrogenase [NAD(+)], cytoplasmic (GPD1, Q5EA88)

## Metabolites
Coenzyme A; DG(20:3(5Z,8Z,11Z)/14:1(9Z)/0:0); Dihydroxyacetone phosphate; Eicosatetraenoyl-CoA; Glycerol 3-phosphate; Hydrogen Ion; LysoPA(20:3(5Z,8Z,11Z)/0:0); Meadoyl-CoA; Myristoleoyl-CoA; NAD; NADH; PA(20:3(5Z,8Z,11Z)/14:1(9Z)); Phosphate; TG(20:3(5Z,8Z,11Z)/14:1(9Z)/20:4(8Z,11Z,14Z,17Z)); Water

## References
PMID 16305752, PMID 16276094, PMID 11860120, PMID 19393038, PMID 11827942, PMID 12077321

Pathway: De Novo Triacylglycerol Biosynthesis TG(20:3(5Z,8Z,11Z)/14:1(9Z)/20:4(8Z,11Z,14Z,17Z)) (SMP0155707)